Generated by homology with MetaCyc database (JunGeng/Microbiota-D3): sucrose degradation II (sucrose synthase)
Organism: an organism or community that the file does not name
4 reactions and 4 genes.

reaction | equation | compartment | EC | gene rule | PMID
GLUC1PURIDYLTRANS-RXN: UTP-glucose-1-phosphate uridylyltransferase;UTP--glucose-1-phosphate uridylyltransferase;UDP-glucose pyrophosphorylase;UTPmdashglucose-1-phosphate uridylyltransferase;UTP:glucose-1-phosphate uridylyltransferase;UDP-galactose/glucose pyrophosphorylase;UDP-D-glucose pyrophosphorylase | alpha-D-glucopyranose 1-phosphate + H+ + UTP <=> UDP-alpha-D-glucose + diphosphate | system | 2.7.7.64, 2.7.7.9 | WP_016265524.1 | 16829585
FRUCTOKINASE-RXN: fructokinase;ATP:D-fructose 6-phosphotransferase;manno(fructo)kinase | ATP + beta-D-fructofuranose => ADP + beta-D-fructofuranose 6-phosphate + H+ | system | 2.7.1.4 | WP_082267699.1 | -
PGLUCISOM-RXN: phosphohexose isomerase;phosphoglucose isomerase;glucose-6-phosphate isomerase;Glucose-6-phosphate isomerase;glucose 6-phosphate isomerase | D-glucose-6-phosphate <=> beta-D-fructofuranose 6-phosphate | system | 5.3.1.9 | WP_056948732.1 | -
PHOSPHOGLUCMUT-RXN: phosphoglucomutase;alpha-phosphoglucomutase | alpha-D-glucopyranose 1-phosphate <=> D-glucose-6-phosphate | system | 5.4.2.2 | WP_076632192.1 | -